Glycine, serine, alanine, and threonine metabolism in Campylobacter jejuni subsp jejuni LMG 23216
Subsystem of AGORA2 Campylobacter jejuni subsp jejuni LMG 23216, a genome-scale metabolic model of Campylobacter jejuni subsp jejuni LMG 23216, version 2.01. It holds 15 reactions and 15 genes.

- 3,4-Dihydroxypyridine + O-Acetyl-L-serine ⇌ 3-(3,4-Dihydroxypyridin-1-yl)-L-alanine + Acetate + 2 proton in the cytosol. O3-Acetyl-L-serine acetate-lyase (adding 3,4-dihydroxypyridin-1-yl), encoded by WP_002870496.1 or CJE100_RS06970.
- L-aspartate + ATP → 4-Phospho-L-aspartate + ADP in the cytosol. aspartate kinase, irreversible, encoded by 889239.3.1289.peg.
- L-Aspartate 4-semialdehyde + Nicotinamide adenine dinucleotide phosphate + hydrogenphosphate ⇌ 4-Phospho-L-aspartate + proton + Nicotinamide adenine dinucleotide phosphate - reduced in the cytosol. aspartate-semialdehyde dehydrogenase (EC 1.2.1.11), encoded by 889239.3.255_2.peg. MetaNetX MNXR832.
- Choline + Nicotinamide adenine dinucleotide → betaine aldehyde + proton + Nicotinamide adenine dinucleotide - reduced in the cytosol. choline dehydrogenase (EC 1.1.1.-, 1.1.1.1), encoded by CJE100_RS06290 or CJE100_RS02920 or WP_002870604.1. Rhea 33054; KEGG R08557; MetaNetX MNXR96697.
- S-Aminomethyldihydrolipoylprotein + 5,6,7,8-Tetrahydrofolate → Dihydrolipolprotein + 5,10-Methylenetetrahydrofolate + Ammonium in the cytosol. glycine cleavage complex (EC 2.1.2.10), encoded by CJE100_RS05810 or WP_002870679.1. MetaNetX MNXR82977.
- L-serine + 5,6,7,8-Tetrahydrofolate ⇌ Glycine + Water + 5,10-Methylenetetrahydrofolate in the cytosol. Glycine Hydroxymethyltransferase, Reversible (EC 2.1.2.1), encoded by 889239.3.533.peg. Rhea 15484; KEGG R00945; MetaNetX MNXR100142.
- L-homoserine + Nicotinamide adenine dinucleotide ⇌ L-Aspartate 4-semialdehyde + proton + Nicotinamide adenine dinucleotide - reduced in the cytosol. homoserine dehydrogenase (NADH) (EC 1.1.1.3), encoded by 889239.3.1436.peg. MetaNetX MNXR3044.
- L-homoserine + Nicotinamide adenine dinucleotide phosphate ⇌ L-Aspartate 4-semialdehyde + proton + Nicotinamide adenine dinucleotide phosphate - reduced in the cytosol. homoserine dehydrogenase (NADPH) (EC 1.1.1.3), encoded by 889239.3.1436.peg. MetaNetX MNXR3045.
- ATP + L-homoserine → ADP + proton + O-phosphonato-L-homoserine(2-) in the cytosol. homoserine kinase (EC 2.7.1.39), encoded by 889239.3.15_6.peg. Rhea 13988; KEGG R01771; MetaNetX MNXR100737.
- Water + O-phosphonato-L-homoserine(2-) → hydrogenphosphate + L-threonine in the cytosol. Threonine Synthase (EC 4.2.3.1), no gene assigned. KEGG R01466; MetaNetX MNXR104846.
- L-threonine → 2-Oxobutanoate + Ammonium in the cytosol. L-Threonine Deaminase (EC 4.3.1.19), no gene assigned. KEGG R00996; MetaNetX MNXR104714.
- Water + proton + O-Carbamoyl-L-serine ⇌ Carbon dioxide + 2 Ammonium + Pyruvate in the cytosol. O-carbamoyl-L-serine ammonia-lyase (decarboxylating; pyruvate-forming), encoded by WP_002871242.1.
- 3-Phospho-D-glycerate + Nicotinamide adenine dinucleotide ⇌ 3-phosphonatooxypyruvate(3-) + proton + Nicotinamide adenine dinucleotide - reduced in the cytosol. 3-Phospho-D-glycerateNAD+ 2-oxidoreductase (EC 1.1.1.95), no gene assigned. MetaNetX MNXR4184.
- 3-phosphonatooxypyruvate(3-) + L-glutamate → 2-Oxoglutarate + O-Phospho-L-serine in the cytosol. Phosphoserine Transaminase (EC 2.6.1.52), encoded by 889239.3.456_2.peg. Rhea 14332; KEGG R04173; MetaNetX MNXR103225.
- Water + O-Phospho-L-serine → hydrogenphosphate + L-serine in the cytosol. Phosphoserine Phosphatase (L-Serine) (EC 3.1.3.3), encoded by 889239.3.587_4.peg. Rhea 21211; KEGG R00582; MetaNetX MNXR103260.